# PRPP Biosynthesis (SMP0426455)

Organism: Roseburia hominis A2-183
Category: Metabolite Pathway / Metabolic
Propagated by homology from SMP0000926

## Summary
The biosynthesis of phosphoribosyl pyrophosphate begins as a product of the pentose phosphate and D-ribose 5-phosphate interaction. When catalyzed with a phosphopentomutase, the product is a ribose 1-phosphate. Ribose 1-phosphate can interact spontaneously with ATP resulting in a release of hydrogen ion, ADP and a ribose 1,5-biphosphate. Ribose 1,5-biphosphate is then phosphorylated through a ribose 1,5-bisphosphokinase resulting in the release of ADP and phosphoribosyl pyrophosphate. Phosphoribosyl pyrophosphate will then participate in the purine nucleotides de novo biosynthesis pathway. Alternatively pentose phosphate and D-ribose 5-phosphate's interaction can be phosphorylated through an ATP driven ribose-phosphate diphosphokinase resulting in a release of a hydrogen ion, an AMP and a phosphoribosyl pyrophosphate which will again participate in the purine nucleotides de novo biosynthesis pathway.